One subsystem of Path2Models BMID000000140851, a genome-scale metabolic model of Bacillus amyloliquefaciens (strain FZB42): 21 reactions and 21 genes.
The model assigns no subsystems; reactions are grouped by the KEGG pathway of their KEGG reaction, so a group may be only a fragment of its pathway. Arrows are two-way because the pipeline did not curate directions.

reaction | equation | compartment | EC | gene rule | PMID
L-aspartate:oxygen oxidoreductase | H(+) + hydrogen peroxide + Iminoaspartate <=> dioxygen + L-aspartate(1-) | intracellular | 1.4.3.16 | nadB or MetaCyc_GCM4_2490_MONOMER | -
L-aspartate:NADP+ oxidoreductase (deaminating) | H(+) + H(+) + Iminoaspartate + NADPH <=> L-aspartate(1-) + NADP(+) | intracellular | 1.4.1.21 | nadB | -
L-aspartate:NAD+ oxidoreductase (deaminating) | H(+) + H(+) + NADH(2-) + Iminoaspartate <=> L-aspartate(1-) + NAD(+) | intracellular | 1.4.1.21 | nadB | -
deamido-NAD+:ammonia ligase (AMP-forming) | H(+) + diphosphate(3-) + AMP + NAD(+) <=> NH4(+) + ATP + deamido-NAD(2-) | intracellular | 6.3.1.5, 6.3.5.1 | nadE or MetaCyc_GCM4_334_MONOMER | -
ATP:nicotinamide-nucleotide adenylyltransferase | H(+) + nicotinate beta-D-ribonucleotide + ATP <=> diphosphate(3-) + deamido-NAD(2-) | intracellular | 2.7.7.1, 2.7.7.18 | RBAM_RS12100 or MetaCyc_GCM4_2392_MONOMER | -
Deamido-NAD+:L-glutamine amido-ligase (AMP-forming) | H2O + ATP + deamido-NAD(2-) + L-glutamine zwitterion <=> H(+) + diphosphate(3-) + AMP + NAD(+) + L-glutamate | intracellular | 6.3.1.5, 6.3.5.1 | nadE or MetaCyc_GCM4_334_MONOMER | -
ATP:nicotinamide-nucleotide adenylyltransferase | H(+) + ATP + beta-nicotinamide D-ribonucleotide <=> diphosphate(3-) + NAD(+) | intracellular | 2.7.7.1, 2.7.7.18 | RBAM_RS12100 | -
ATP:NAD+ 2'-phosphotransferase | H(+) + NADP(+) + ADP <=> ATP + NAD(+) | intracellular | 2.7.1.23 | RBAM_RS05880 or RBAM_RS13390 or MetaCyc_GCM4_2645_MONOMER or MetaCyc_GCM4_1160_MONOMER | -
NADPH:NAD+ oxidoreductase | NADPH + NAD(+) <=> NADH(2-) + NADP(+) | intracellular | 1.6.1.1, 1.6.1.2 | RBAM_RS05880 or RBAM_RS13390 | -
NAD nucleosidase, mitochondrial | H2O + NAD(+) <=> H(+) + nicotinamide + ADP-D-ribose | intracellular | 3.2.2.5, 3.2.2.6, 3.5.1.- | - | -
N-Ribosylnicotinamide:orthophosphate ribosyltransferase | H(+) + nicotinamide + alpha-D-ribose 1-phosphate(2-) <=> beta-nicotinamide D-riboside + phosphate | intracellular | 2.4.2.1 | deoD or RBAM_RS10910 | -
Nicotinamide ribonucleotide phosphohydrolase | H2O + beta-nicotinamide D-ribonucleotide <=> beta-nicotinamide D-riboside + phosphate | intracellular | 3.1.3.5 | RBAM_RS04780 | -
Nicotinamide amidohydrolase | H2O + nicotinamide <=> NH4(+) + nicotinate | intracellular | 3.5.1.19 | MetaCyc_GCM4_706_MONOMER | -
Nicotinate D-ribonucleoside:orthophosphate ribosyltransferase | H(+) + nicotinate + alpha-D-ribose 1-phosphate(2-) <=> beta-D-ribosylnicotinate + phosphate | intracellular | 2.4.2.1 | deoD or RBAM_RS10910 | -
Nicotinate D-ribonucleotide phosphohydrolase | nicotinate beta-D-ribonucleotide + H2O <=> beta-D-ribosylnicotinate + phosphate | intracellular | 3.1.3.5 | RBAM_RS04780 | -
Nicotinate D-ribonucleotide:diphosphate phosphoribosyltransferase | H(+) + nicotinate + 5-phosphoribosyl diphosphate <=> diphosphate(3-) + nicotinate beta-D-ribonucleotide | intracellular | 2.4.2.11 | RBAM_RS14600 or MetaCyc_GCM4_2881_MONOMER | -
Nicotinate-nucleotide:pyrophosphate phosphoribosyltransferase (carboxylating) | 2 H(+) + 5-phosphoribosyl diphosphate + quinolinate(2-) <=> diphosphate(3-) + CO(2) + nicotinate beta-D-ribonucleotide | intracellular | 2.4.2.19 | nadC or MetaCyc_GCM4_2489_MONOMER | -
Nicotinamide-D-ribonucleotide amidohydrolase | H2O + beta-nicotinamide D-ribonucleotide <=> NH4(+) + nicotinate beta-D-ribonucleotide | intracellular | 3.5.1.42 | - | -
Nicotinamide D-ribonucleotide phosphoribohydrolase | H2O + beta-nicotinamide D-ribonucleotide <=> H(+) + nicotinamide + D-ribose 5-phosphate | intracellular | 3.2.2.14 | - | -
NAD+ phosphohydrolase | H2O + NAD(+) <=> 2 H(+) + AMP + beta-nicotinamide D-ribonucleotide | intracellular | 3.6.1.22, 3.6.1.9, 6.5.1.2 | MetaCyc_GCM4_801_MONOMER | -
glycerone phosphate:iminosuccinate alkyltransferase (cyclizing) | Iminoaspartate + glycerone phosphate <=> 2 H2O + quinolinate(2-) + phosphate | intracellular | 2.5.1.72 | nadA or MetaCyc_GCM4_2488_MONOMER | -

Subsystem: Nicotinate and nicotinamide metabolism